Valine, leucine and isoleucine degradation in Levilactobacillus koreensis JCM 16448
Subsystem of Lactobacillus koreensis JCM 16448 (Tjmoutinho/Lactobacillus), a genome-scale metabolic model of Levilactobacillus koreensis JCM 16448. It holds 5 reactions and 3 genes.
The model file names no subsystems; reactions are grouped by the subsystem or pathway that their identifiers have in BiGG, VMH, KEGG or MetaCyc, so a group may be only a fragment of its pathway.

1. (2S,3S)-3-hydroxy-2-methylbutanoyl-CoA:NAD+ oxidoreductase, EC 1.1.1.178, 1.1.1.35
   NAD + 2-methyl-3-hydroxy-butyryl-CoA ⇌ NADH + H+ + 2-Methylacetoacetyl-CoA  (cytosol)
   Genes: (1423819_._3_._peg_._2102 or 1423819_._3_._peg_._2830) or (1423819_._3_._peg_._2102 or 1423819_._3_._peg_._2830)

2. acetyl-CoA:propanoyl-CoA 2-C-acetyltransferase, EC 2.3.1.16, 2.3.1.9
   Acetyl-CoA + Propionyl-CoA ⇌ CoA + 2-Methylacetoacetyl-CoA  (cytosol)
   Genes: 1423819_._3_._peg_._1554

3. (2S,3S)-3-Hydroxy-2-methylbutanoyl-CoA hydro-liase, EC 4.2.1.17
   2-methyl-3-hydroxy-butyryl-CoA → H2O + Tiglyl-CoA  (cytosol)

4. L-Isoleucine:2-oxoglutarate aminotransferase, EC 2.6.1.42
   2-Oxoglutarate + L-Isoleucine → L-Glutamate + 3MOP  (cytosol)

5. L-Leucine:2-oxoglutarate aminotransferase, EC 2.6.1.42, 2.6.1.6, 2.6.1.67
   2-Oxoglutarate + L-Leucine → L-Glutamate + 4MOP  (cytosol)